Organism: Brevundimonas diminuta
Category: Metabolite Pathway / Metabolic
Propagated by homology from SMP0653487

Summary
The metabolism of 1-Acyl-sn-glycero-3-phosphoethanolamine compounds represents a tightly coordinated sequence of biosynthetic and degradative processes that connect lipid metabolism with central carbon pathways such as glycolysis. The pathway typically begins with the formation of glycerol 3-phosphate, generated through the NADPH-dependent reduction of dihydroxyacetone phosphate (DHAP) by glycerol-3-phosphate dehydrogenase, linking the lipid pathway to glycolytic intermediates. This glycerol 3-phosphate then serves as a foundational scaffold for phospholipid biosynthesis. In the first acylation step, glycerol-3-phosphate acyltransferase transfers an acyl group from a corresponding acyl-CoA (such as lauroyl-, myristoyl-, or palmitoyl-CoA) to the sn-1 position, producing a lysophosphatidic acid (LysoPA) species. A second acyl chain, typically unsaturated, is added at the sn-2 position by 1-acylglycerol-3-phosphate O-acyltransferase, forming a fully acylated phosphatidic acid (PA). This PA is then activated by CDP-diglyceride synthetase using cytidine triphosphate (CTP) to yield CDP-diacylglycerol (CDP-DG), a key intermediate in the biosynthesis of phospholipids. Through the action of phosphatidylserine synthase, L-serine is incorporated to form phosphatidylserine (PS), which is subsequently decarboxylated by phosphatidylserine decarboxylase to produce phosphatidylethanolamine (PE). This PE can then undergo N-acylation of its ethanolamine headgroup, catalyzed by phospholipase A1, which transfers an additional acyl group (often saturated) from an acyl-CoA to form 1-Acyl-sn-glycero-3-phosphoethanolamine (N-acyl-PE). At this point, the N-acyl-PE molecule may function as a membrane-associated signaling or structural lipid. However, it can also be routed back into central metabolism. Glycerophosphoryl diester phosphodiesterase hydrolyzes the compound to yield 1-acyl-sn-glycerol 3-phosphate, ethanolamine, and a proton. The liberated ethanolamine is further catabolized by ethanolamine ammonia-lyase, which converts it into acetaldehyde and ammonia. Acetaldehyde is then oxidized by acetaldehyde dehydrogenase in the presence of NAD⁺ and Coenzyme A to form acetyl-CoA, a core metabolic intermediate that feeds directly into the TCA cycle or glycolysis via the acetyl-CoA.

Pathway: 1-Acyl-sn-glycero-3-phosphoethanolamine (N-C16:0) metabolism (SMP0693887)